One subsystem of 2702.335 (emmamglass/Gardnerella_Pangenome), a genome-scale metabolic model of Gardnerella vaginalis: 12 reactions and 11 genes.
The model file names no subsystems; reactions are grouped by the subsystem or pathway that their identifiers have in BiGG, VMH, KEGG or MetaCyc, so a group may be only a fragment of its pathway.
Identifiers like gva:HMPREF0424_0680 are KEGG genes, often of other species, which seem to stand in for this genome's matching genes.

- NAD + ATP <-> NADP + ADP + H+ in the cytosol. Rxnbwi-19.X (EC 2.7.1.23), encoded by gva:HMPREF0424_0680.
- H2O + NAD -> AMP + 2 H+ + Nicotinamide ribonucleotide in the cytosol. NAD diphosphatase (EC 3.6.1.22, 3.6.1.9), encoded by poc:NCTC13071_01717.
- ATP + Nicotinamide ribonucleotide <-> NAD + PPi in the cytosol. Atp:Nicotinamide-Nucleotide Adenylyltransferase, Nucleus (EC 2.7.7.1, 2.7.7.18), encoded by gva:HMPREF0424_1016 or mul:MUL_3692.
- H2O + Nicotinamide ribonucleotide <-> NH3 + Nicotinate ribonucleotide in the cytosol. Nicotinamide-D-ribonucleotide amidohydrolase (EC 3.5.1.42), encoded by gva:HMPREF0424_1022.
- Nicotinate ribonucleotide + PPi <-> Niacin + PRPP in the cytosol. Nicotinate Phosphoribosyltransferase (EC 2.4.2.11), encoded by gva:HMPREF0424_0330 or aaxa:NCTC10138_01451.
- H2O + Nicotinamide <-> NH3 + Niacin in the cytosol. Nicotinamidase (EC 3.5.1.19, 3.5.1.4), encoded by tep:TepRe1_1603.
- ATP + Nicotinate ribonucleotide -> PPi + Deamido-NAD in the cytosol. Atp:Nicotinamide-Nucleotide Adenylyltransferase, Nucleus (EC 2.7.7.1, 2.7.7.18), encoded by gva:HMPREF0424_1016 or mul:MUL_3692.
- Deamido-NAD + H2O + ATP + L-Glutamine -> NAD + PPi + AMP + L-Glutamate + 2 H+ in the cytosol. Nad(+) Synthase (Glutamine-Hydrolysing) (EC 6.3.5.1), encoded by gva:HMPREF0424_0887.
- H2O + Deamido-NAD <-> AMP + 2 H+ + Nicotinate ribonucleotide in the cytosol. Deamino-NAD+ nucleotidohydrolase (EC 3.6.1.22, 3.6.1.9), encoded by poc:NCTC13071_01717.
- H2O + Nicotinate ribonucleotide -> Nicotinate D-ribonucleoside + Phosphate in the cytosol. Nicotinate D-ribonucleotide phosphohydrolase (EC 3.1.3.5), encoded by bana:BARAN1_0251.
- H2O + Nicotinamide ribonucleotide <-> Phosphate + N-Ribosylnicotinamide in the cytosol. Nicotinamide ribonucleotide phosphohydrolase (EC 3.1.3.5), encoded by bana:BARAN1_0251.
- N-Ribosylnicotinamide + H2O -> Nicotinamide + beta-D-Ribofuranose + H+ in the cytosol. N-ribosylnicotinamide ribohydrolase (EC 3.2.2.-, 3.2.2.1), encoded by gvg:HMPREF0421_21146.

Genes: gva:HMPREF0424_0680, gva:HMPREF0424_0887, gva:HMPREF0424_0330, aaxa:NCTC10138_01451, gva:HMPREF0424_1016, mul:MUL_3692, gvg:HMPREF0421_21146, gva:HMPREF0424_1022, tep:TepRe1_1603, poc:NCTC13071_01717, bana:BARAN1_0251

Subsystem: Nicotinate and nicotinamide metabolism